Lipids in Alcaligenes faecalis ZD02
Subsystem of EMBL GEMs Alcaligenes faecalis ZD02, a genome-scale metabolic model of Alcaligenes faecalis ZD02. It holds 5 reactions and 4 genes.
The model file names no subsystems; reactions are grouped by the subsystem or pathway that their identifiers have in BiGG, VMH, KEGG or MetaCyc, so a group may be only a fragment of its pathway.

reaction | equation | compartment | EC | gene rule | PMID
ACACT5r_1: Acetyl CoA C acyltransferase  decanoyl CoA | Acetyl-CoA + Decanoyl CoA <=> 3-Oxododecanoyl-CoA + Coenzyme A | cytosol | 2.3.1.16 | UZ73_RS12200 | -
ACACT6r_1: Acetyl CoA C acyltransferase  dodecanoyl CoA | Acetyl-CoA + Dodecanoyl CoA n C120CoA <=> 3-Oxotetradecanoyl-CoA + Coenzyme A | cytosol | - | UZ73_RS12200 | -
ACOAD20: Acyl CoA dehydrogenase  2 methylbutnoyl CoA | O2 + 2 2-Methylbutanoyl-CoA => 2 H2O + 2 Trans-2-Methylbut-2-enoyl-CoA | cytosol | 1.3.99.2 | UZ73_RS10620 or UZ73_RS10170 | -
ACOAD4_1: Acyl CoA dehydrogenase  decanoyl CoA | Nicotinamide adenine dinucleotide + Decanoyl CoA <=> Trans-Dec-2-enoyl-CoA + H+ + Nicotinamide adenine dinucleotide - reduced | cytosol | 1.1.1, 1.3.99.3 | UZ73_RS00325 or UZ73_RS10620 | -
ACOAD5_1: Acyl CoA dehydrogenase  dodecanoyl CoA | Nicotinamide adenine dinucleotide + Dodecanoyl CoA n C120CoA <=> H+ + Nicotinamide adenine dinucleotide - reduced + Trans Dodec 2 enoyl CoA | cytosol | - | UZ73_RS00325 or UZ73_RS10620 | -

Genes: UZ73_RS12200, UZ73_RS10620, UZ73_RS10170, UZ73_RS00325